Organism: Prevotella conceptionensis 9403948
Category: Metabolite Pathway / Metabolic
Propagated by homology from SMP0002052

Summary:
Wild-Type E.coli K-12 can not directly use D-arabinose as a sole source of carbon and energy; hence, E.coli uses the enzymes of the fucose degradation pathway to degrade D-arabinose for further utilization. D-arabinose can be metabolized to form dihydroxy-acetone phosphate for entering the central metabolism. Glycolaldehyde can be further catalyzed to form glycolic acid by lactaldehyde dehydrogenase.

Pathway: D-Arabinose Degradation I (SMP0342944)